1196162.3 (emmamglass/PATHGENN): D-Glutamine and D-glutamate metabolism
Organism: Listeria monocytogenes serotype 4b str. 10-0809
3 reactions and 3 genes.
The model file names no subsystems; reactions are grouped by the subsystem or pathway that their identifiers have in BiGG, VMH, KEGG or MetaCyc, so a group may be only a fragment of its pathway.
Gene identifiers with a prefix, such as lmf:LMOf2365_1627, appear to be sequence matches in KEGG and can belong to other species.

1. UDP-N-acetylmuramate:L-alanine ligase (ADP-forming), EC 6.3.2.8
   ATP + L-Alanine + UDP-MurNAc => ADP + Phosphate + H+ + UDP-N-acetylmuramoyl-L-alanine  (cytosol)
   Genes: lmf:LMOf2365_1627

2. UDP-N-acetylmuramoyl-L-alanine:D-glutamate ligase(ADP-forming), EC 6.3.2.9
   UDP-N-acetylmuramoyl-L-alanine + D-Glutamate + ATP => UDP-N-acetylmuramoyl-L-alanyl-D-glutamate + ADP + Phosphate + H+  (cytosol)
   Genes: lmf:LMOf2365_2068

3. Glutamate Racemase, EC 5.1.1.3
   L-Glutamate <=> D-Glutamate  (cytosol)
   Genes: lmo:lmo1237

Genes: lmf:LMOf2365_2068, lmf:LMOf2365_1627, lmo:lmo1237